m9-EX_glc_e7.44-osmotic_stress_7minContext_Model (extrevaro/e-merlin): Intracellular source/sink
Organism: Pseudomonas putida KT2440
1 reaction.
The model file names no subsystems; reactions are grouped by the subsystem or pathway that their identifiers have in BiGG, VMH, KEGG or MetaCyc, so a group may be only a fragment of its pathway.

Boundary reactions, cytosol, enters the system: Peptide pqqA from Pseudomonas putida MWTKPAYTDLRIGFEVTMYFANR.